Pentose and glucuronate interconversions in Shewanella baltica
Subsystem of Shewanella_baltica_S5_bc05__testmultiplegenomes_RAST_fbamodel_SEED_model (TheMEMOLab/SalmonMicrobialGenomeAtlas_SMGA), a genome-scale metabolic model of Shewanella baltica. It holds 6 reactions and 5 genes.
The model file names no subsystems; reactions are grouped by the subsystem or pathway that their identifiers have in BiGG, VMH, KEGG or MetaCyc, so a group may be only a fragment of its pathway.

1. ATP:D-ribulose 5-phosphotransferase (rxn01114_c0), EC 2.7.1.16, 2.7.1.47
   ATP + D-Ribulose => ADP + H+ + D-Ribulose5-phosphate  (cytosol_0)
   Genes: Shewanella_baltica_S5_bc05__testmultiplegenomes.RAST.CDS.2262

2. L Arabinose aldose ketose isomerase (rxn01292_c0), EC 5.3.1.4
   L-Arabinose <=> L-Ribulose  (cytosol_0)
   Genes: Shewanella_baltica_S5_bc05__testmultiplegenomes.RAST.CDS.2260

3. ATP:L-ribulose 5-phosphotransferase (rxn01763_c0), EC 2.7.1.16
   ATP + L-Ribulose => ADP + H+ + L-ribulose-5-phosphate  (cytosol_0)
   Genes: Shewanella_baltica_S5_bc05__testmultiplegenomes.RAST.CDS.2262

4. L-ribulose-5-phosphate 4-epimerase (rxn04082_c0), EC 5.1.3.4
   L-ribulose-5-phosphate <=> D-Xylulose5-phosphate  (cytosol_0)
   Genes: Shewanella_baltica_S5_bc05__testmultiplegenomes.RAST.CDS.2261

5. UTP:alpha-D-glucose-1-phosphate uridylyltransferase (rxn00213_c0), EC 2.7.7.9
   UTP + Glucose-1-phosphate => PPi + UDP-glucose  (cytosol_0)
   Genes: Shewanella_baltica_S5_bc05__testmultiplegenomes.RAST.CDS.1505

6. UDP glucose NAD plus 6 oxidoreductase (rxn00211_c0), EC 1.1.1.22
   H2O + 2 NAD + UDP-glucose <=> 2 NADH + 3 H+ + UDPglucuronate  (cytosol_0)
   Genes: Shewanella_baltica_S5_bc05__testmultiplegenomes.RAST.CDS.4657